# Cardiolipin Biosynthesis CL(10:0/14:0/i-14:0/18:0) (SMP0177660, PW179352)

Organism: Homo sapiens
Category: Metabolic

## Description
Cardiolipin (CL) is an important component of the inner mitochondrial membrane where it constitutes about 20% of the total lipid composition. It is essential for the optimal function of numerous enzymes that are involved in mitochondrial energy metabolism (Wikipedia). Cardiolipin biosynthesis occurs mainly in the mitochondria, but there also exists an alternative synthesis route for CDP-diacylglycerol that takes place in the endoplasmic reticulum. This second route may supplement this pathway. All membrane-localized enzymes are coloured dark green in the image. First, dihydroxyacetone phosphate (or glycerone phosphate) from glycolysis is used by the cytosolic enzyme glycerol-3-phosphate dehydrogenase [NAD(+)] to synthesize sn-glycerol 3-phosphate. Second, the mitochondrial outer membrane enzyme glycerol-3-phosphate acyltransferase esterifies an acyl-group to the sn-1 position of sn-glycerol 3-phosphate to form 1-acyl-sn-glycerol 3-phosphate (lysophosphatidic acid or LPA). Third, the enzyme 1-acyl-sn-glycerol-3-phosphate acyltransferase converts LPA into phosphatidic acid (PA or 1,2-diacyl-sn-glycerol 3-phosphate) by esterifying an acyl-group to the sn-2 position of the glycerol backbone. PA is then transferred to the inner mitochondrial membrane to continue cardiolipin synthesis. Fourth, magnesium-dependent phosphatidate cytidylyltransferase catalyzes the conversion of PA into CDP-diacylglycerol. Fifth, CDP-diacylglycerol--glycerol-3-phosphate 3-phosphatidyltransferase synthesizes phosphatidylglycerophosphate (PGP). Sixth, phosphatidylglycerophosphatase and protein-tyrosine phosphatase dephosphorylates PGP to form phosphatidylglycerol (PG). Last, cardiolipin synthase catalyzes the synthesis of cardiolipin by transferring a phosphatidyl group from a second CDP-diacylglycerol to PG. It requires a divalent metal cation cofactor.

## Proteins
Glycerol-3-phosphate dehydrogenase [NAD(+)], cytoplasmic (GPD1, P21695); 1-Acyl-sn-glycerol-3-phosphate acyltransferase epsilon (AGPAT5, Q9NUQ2); Phosphatidate cytidylyltransferase 2 (CDS2, O95674); CDP-diacylglycerol--glycerol-3-phosphate 3-phosphatidyltransferase, mitochondrial (PGS1, Q32NB8); Phosphatidylglycerophosphatase and protein-tyrosine phosphatase 1 (PTPMT1, Q8WUK0); Cardiolipin synthase (CRLS1, Q9UJA2); Glycerol-3-phosphate acyltransferase

## Genes in the diagram
GPAM

## Metabolites
CDP-DG(10:0/14:0); Coenzyme A; Cytidine monophosphate; Cytidine triphosphate; Decanoyl-CoA; Dihydroxyacetone phosphate; Glycerol 3-phosphate; Hydrogen Ion; LysoPA(10:0/0:0); NAD; NADH; PA(10:0/14:0); PG(16:0/16:0); PGP(10:0/14:0); Phosphate; Pyrophosphate; Tetradecanoyl-CoA ; Water

## Reactions among these elements
1. Dihydroxyacetone phosphate + NADH => Glycerol 3-phosphate + NAD; enzyme: Glycerol-3-phosphate dehydrogenase [NAD(+)], cytoplasmic (GPD1)
2. Decanoyl-CoA + Glycerol 3-phosphate => Coenzyme A + LysoPA(10:0/0:0); enzyme: Glycerol-3-phosphate acyltransferase (GPAM), glycerol-3-phosphate acyltransferase
3. LysoPA(10:0/0:0) + Tetradecanoyl-CoA  => Coenzyme A + PA(10:0/14:0); enzyme: 1-Acyl-sn-glycerol-3-phosphate acyltransferase epsilon

## References
PMID 16678169, PMID 21173190, PMID 22409430, PMID 16460752, PMID 24549054, PMID 7772607, PMID 14702039, PMID 17974005